L-lysine biosynthesis III in an organism or community that the file does not name
Subsystem of filtered-Reactions.tbl (DriesClose/Validation-PaRMMoSaHN), a genome-scale metabolic model of an organism or community that the file does not name. It holds 5 reactions and 7 genes.

1. meso-2,6-diaminoheptanedioate carboxy-lyase (L-lysine-forming) (rxn00313_c0), EC 4.1.1.20
   H+ + meso-2,6-Diaminopimelate -> CO2 + L-Lysine  (cytosol)
   Genes: EGBHEG_07155

2. L-Aspartate-4-semialdehyde:NADP+ oxidoreductase (phosphorylating) (rxn01643_c0), EC 1.2.1.11
   Phosphate + NADP + L-Aspartate4-semialdehyde <-> H+ + NADPH + 4-Phospho-L-aspartate  (cytosol)
   Genes: EGBHEG_00225 or EGBHEG_25425

3. L-Aspartate-4-semialdehyde hydro-lyase (adding pyruvate and cyclizing) (rxn01644_c0), EC 4.3.3.7, 4.2.1.52
   Pyruvate + L-Aspartate4-semialdehyde -> H2O + H+ + (2S,4S)-4-Hydroxy-2,3,4,5-tetrahydrodipicolinate  (cytosol)
   Genes: EGBHEG_00220 or EGBHEG_06380 or EGBHEG_07210

4. 2,3,4,5-Tetrahydrodipicolinate:NAD+ oxidoreductase (rxn02928_c0), EC 1.17.1.8, 1.3.1.26
   H+ + NADH + (2S,4S)-4-Hydroxy-2,3,4,5-tetrahydrodipicolinate -> H2O + NAD + tetrahydrodipicolinate  (cytosol)
   Genes: EGBHEG_00215

5. 2,3,4,5-Tetrahydrodipicolinate:NADP+ oxidoreductase (rxn02929_c0), EC 1.17.1.8, 1.3.1.26
   H+ + NADPH + (2S,4S)-4-Hydroxy-2,3,4,5-tetrahydrodipicolinate -> H2O + NADP + tetrahydrodipicolinate  (cytosol)
   Genes: EGBHEG_00215

Genes: EGBHEG_07155, EGBHEG_00225, EGBHEG_25425, EGBHEG_00220, EGBHEG_06380, EGBHEG_07210, EGBHEG_00215